1114_or_mb1_mdr_rdr_dp_mb2_lib_bz_fix (JorgeAEP/JorgeEspejel_MasterThesis): NAD Metabolism
Organism: an organism or community that the file does not name
3 reactions and 2 genes.
The model file names no subsystems; reactions are grouped by the subsystem or pathway that their identifiers have in BiGG, VMH, KEGG or MetaCyc, so a group may be only a fragment of its pathway.

- H2O + NMN -> Phosphate + N Ribosylnicotinamide in the cytosol. Nicotinamide ribonucleotide phosphohydrolase (EC 3.1.3.-, 3.1.3.5), encoded by OCMEHE_00872.
- Phosphate + N Ribosylnicotinamide <-> H+ + Nicotinamide + Alpha-D-Ribose 1-phosphate in the cytosol. Purine nucleoside phosphorylase (EC 2.4.2.1), encoded by OCMEHE_01946.
- H2O + Nicotinate D-ribonucleotide -> Nicotinate D-ribonucleoside + Phosphate in the cytosol. 5'-nucleotidase (EC 3.1.3.-, 3.1.3.5), encoded by OCMEHE_00872.

Genes: OCMEHE_00872, OCMEHE_01946